# Metabolic pathways - Xenorhabdus nematophila ATCC 19061 (part 2 of 8)
KEGG pathway xne01100
Organism: Xenorhabdus nematophila ATCC 19061 (Prokaryotes > Bacteria > Enterobacteria > Xenorhabdus)
Genes are placed on KEGG's reference pathway by orthology. The organism may not use every step.

De novo purine biosynthesis, PRPP + glutamine => IMP (module M00048, complete in this genome)
1. 5-Phospho-alpha-D-ribose 1-diphosphate + L-Glutamine <=> 5-Phosphoribosylamine. 5-Phosphoribosylamine + Diphosphate + L-Glutamate <=> L-Glutamine + 5-Phospho-alpha-D-ribose 1-diphosphate + H2O (R01072, EC 2.4.2.14). Catalysed by amidophosphoribosyltransferase: purF (XNC1_3160).
2. 5-Phosphoribosylamine <=> 5'-Phosphoribosylglycinamide. ATP + 5-Phosphoribosylamine + Glycine <=> ADP + Orthophosphate + 5'-Phosphoribosylglycinamide (R04144, EC 6.3.4.13). Catalysed by phosphoribosylamine---glycine ligase: purD (XNC1_0623).
3. 5'-Phosphoribosylglycinamide <=> 5'-Phosphoribosyl-N-formylglycinamide. 10-Formyltetrahydrofolate + 5'-Phosphoribosylglycinamide <=> Tetrahydrofolate + 5'-Phosphoribosyl-N-formylglycinamide (R04325, EC 2.1.2.2). Catalysed by phosphoribosylglycinamide formyltransferase 1: purN (XNC1_2674), XNC1_4239.
4. 5'-Phosphoribosyl-N-formylglycinamide <=> 2-(Formamido)-N1-(5'-phosphoribosyl)acetamidine. ATP + 5'-Phosphoribosyl-N-formylglycinamide + L-Glutamine + H2O <=> ADP + Orthophosphate + 2-(Formamido)-N1-(5'-phosphoribosyl)acetamidine + L-Glutamate (R04463, EC 6.3.5.3). Catalysed by phosphoribosylformylglycinamidine synthase: purL (XNC1_3285).
5. 2-(Formamido)-N1-(5'-phosphoribosyl)acetamidine <=> Aminoimidazole ribotide. ATP + 2-(Formamido)-N1-(5'-phosphoribosyl)acetamidine <=> ADP + Orthophosphate + Aminoimidazole ribotide (R04208, EC 6.3.3.1). Catalysed by phosphoribosylformylglycinamidine cyclo-ligase: purM (XNC1_2673).
6. Aminoimidazole ribotide <=> 5-Carboxyamino-1-(5-phospho-D-ribosyl)imidazole. ATP + Aminoimidazole ribotide + HCO3- <=> ADP + Orthophosphate + 5-Carboxyamino-1-(5-phospho-D-ribosyl)imidazole (R07404, EC 6.3.4.18). Catalysed by 5-(carboxyamino)imidazole ribonucleotide synthase: purK (XNC1_0923).
7. 5-Carboxyamino-1-(5-phospho-D-ribosyl)imidazole <=> 1-(5-Phospho-D-ribosyl)-5-amino-4-imidazolecarboxylate (R07405, EC 5.4.99.18). Catalysed by 5-(carboxyamino)imidazole ribonucleotide mutase: purE (XNC1_0922).
8. 1-(5-Phospho-D-ribosyl)-5-amino-4-imidazolecarboxylate <=> 1-(5'-Phosphoribosyl)-5-amino-4-(N-succinocarboxamide)-imidazole. ATP + 1-(5-Phospho-D-ribosyl)-5-amino-4-imidazolecarboxylate + L-Aspartate <=> ADP + Orthophosphate + 1-(5'-Phosphoribosyl)-5-amino-4-(N-succinocarboxamide)-imidazole (R04591, EC 6.3.2.6). Catalysed by phosphoribosylaminoimidazole-succinocarboxamide synthase: purC (XNC1_2661).
9. 1-(5'-Phosphoribosyl)-5-amino-4-(N-succinocarboxamide)-imidazole <=> 1-(5'-Phosphoribosyl)-5-amino-4-imidazolecarboxamide. 1-(5'-Phosphoribosyl)-5-amino-4-(N-succinocarboxamide)-imidazole <=> Fumarate + 1-(5'-Phosphoribosyl)-5-amino-4-imidazolecarboxamide (R04559, EC 4.3.2.2). Catalysed by adenylosuccinate lyase: purB (XNC1_2708).
10. 1-(5'-Phosphoribosyl)-5-amino-4-imidazolecarboxamide <=> 1-(5'-Phosphoribosyl)-5-formamido-4-imidazolecarboxamide. 10-Formyltetrahydrofolate + 1-(5'-Phosphoribosyl)-5-amino-4-imidazolecarboxamide <=> Tetrahydrofolate + 1-(5'-Phosphoribosyl)-5-formamido-4-imidazolecarboxamide (R04560, EC 2.1.2.3). Catalysed by phosphoribosylaminoimidazolecarboxamide formyltransferase / IMP cyclohydrolase: purH (XNC1_0624).
11. 1-(5'-Phosphoribosyl)-5-formamido-4-imidazolecarboxamide <=> IMP. IMP + H2O <=> 1-(5'-Phosphoribosyl)-5-formamido-4-imidazolecarboxamide (R01127, EC 3.5.4.10). Catalysed by phosphoribosylaminoimidazolecarboxamide formyltransferase / IMP cyclohydrolase: purH.

Heme biosynthesis, plants and bacteria, glutamate => heme (module M00121, complete in this genome)
1. L-Glutamate <=> L-Glutamyl-tRNA(Glu). tRNA(Glu) + L-Glutamate + ATP <=> L-Glutamyl-tRNA(Glu) + Diphosphate + AMP (R05578, EC 6.1.1.17). Catalysed by glutamyl-tRNA synthetase: gltX (XNC1_3205).
2. L-Glutamyl-tRNA(Glu) <=> (S)-4-Amino-5-oxopentanoate. L-Glutamyl-tRNA(Glu) + NADPH + H+ <=> (S)-4-Amino-5-oxopentanoate + tRNA(Glu) + NADP+ (R04109, EC 1.2.1.70). Catalysed by glutamyl-tRNA reductase: hemA (XNC1_2111).
3. (S)-4-Amino-5-oxopentanoate <=> 5-Aminolevulinate. 5-Aminolevulinate <=> (S)-4-Amino-5-oxopentanoate (R02272, EC 5.4.3.8). Catalysed by glutamate-1-semialdehyde 2,1-aminomutase: hemL (XNC1_0891).
4. 5-Aminolevulinate <=> Porphobilinogen. 2 5-Aminolevulinate <=> Porphobilinogen + 2 H2O (R00036, EC 4.2.1.24). Catalysed by porphobilinogen synthase: hemB (XNC1_3880).
5. Porphobilinogen <=> Hydroxymethylbilane. 4 Porphobilinogen + H2O <=> Hydroxymethylbilane + 4 Ammonia (R00084, EC 2.5.1.61). Catalysed by hydroxymethylbilane synthase: hemC (XNC1_0405).
6. Hydroxymethylbilane <=> Uroporphyrinogen III. Hydroxymethylbilane <=> Uroporphyrinogen III + H2O (R03165, EC 4.2.1.75). Catalysed by uroporphyrinogen-III synthase: hemD (XNC1_0404).
7. Uroporphyrinogen III <=> Coproporphyrinogen III. Uroporphyrinogen III <=> Coproporphyrinogen III + 4 CO2 (R03197, EC 4.1.1.37). Catalysed by uroporphyrinogen decarboxylase: hemE (XNC1_0618).
8. Coproporphyrinogen III <=> Protoporphyrinogen IX. Coproporphyrinogen III + Oxygen <=> Protoporphyrinogen IX + 2 CO2 + 2 H2O (R03220, EC 1.3.3.3). Catalysed by coproporphyrinogen III oxidase: hemF (XNC1_3326). Alternatively: Coproporphyrinogen III + 2 S-Adenosyl-L-methionine <=> Protoporphyrinogen IX + 2 CO2 + 2 L-Methionine + 2 5'-Deoxyadenosine (R06895, EC 1.3.98.3). Catalysed by oxygen-independent coproporphyrinogen III oxidase: hemN (XNC1_4415).
9. Protoporphyrinogen IX <=> Protoporphyrin. Protoporphyrinogen IX + 3 Quinone <=> Protoporphyrin + 3 Hydroquinone (R09489, EC 1.3.5.3). Catalysed by menaquinone-dependent protoporphyrinogen oxidase: hemG (XNC1_3871).
10. Protoporphyrin <=> Heme. Protoporphyrin + Fe2+ <=> Heme + 2 H+ (R00310, EC 4.98.1.1). Catalysed by protoporphyrin/coproporphyrin ferrochelatase: hemH (XNC1_0947).

Histidine biosynthesis, PRPP => histidine (module M00026, complete in this genome)
1. 5-Phospho-alpha-D-ribose 1-diphosphate <=> 1-(5-Phospho-D-ribosyl)-ATP. 1-(5-Phospho-D-ribosyl)-ATP + Diphosphate <=> ATP + 5-Phospho-alpha-D-ribose 1-diphosphate (R01071, EC 2.4.2.17). Catalysed by ATP phosphoribosyltransferase: hisG (XNC1_1520).
2. 1-(5-Phospho-D-ribosyl)-ATP <=> Phosphoribosyl-AMP. 1-(5-Phospho-D-ribosyl)-ATP + H2O <=> Phosphoribosyl-AMP + Diphosphate (R04035, EC 3.6.1.31). Catalysed by phosphoribosyl-AMP cyclohydrolase / phosphoribosyl-ATP pyrophosphohydrolase: hisI (XNC1_1513).
3. Phosphoribosyl-AMP <=> 5-(5-Phospho-D-ribosylaminoformimino)-1-(5-phosphoribosyl)-imidazole-4-carboxamide. Phosphoribosyl-AMP + H2O <=> 5-(5-Phospho-D-ribosylaminoformimino)-1-(5-phosphoribosyl)-imidazole-4-carboxamide (R04037, EC 3.5.4.19). Catalysed by phosphoribosyl-AMP cyclohydrolase / phosphoribosyl-ATP pyrophosphohydrolase: hisI.
4. 5-(5-Phospho-D-ribosylaminoformimino)-1-(5-phosphoribosyl)-imidazole-4-carboxamide <=> N-(5'-Phospho-D-1'-ribulosylformimino)-5-amino-1-(5''-phospho-D-ribosyl)-4-imidazolecarboxamide (R04640, EC 5.3.1.16). Catalysed by phosphoribosylformimino-5-aminoimidazole carboxamide ribotide isomerase: hisA (XNC1_1515); phosphoribosyl isomerase A: XNC1_2201.
5. N-(5'-Phospho-D-1'-ribulosylformimino)-5-amino-1-(5''-phospho-D-ribosyl)-4-imidazolecarboxamide <=> D-erythro-1-(Imidazol-4-yl)glycerol 3-phosphate. N-(5'-Phospho-D-1'-ribulosylformimino)-5-amino-1-(5''-phospho-D-ribosyl)-4-imidazolecarboxamide + L-Glutamine <=> D-erythro-1-(Imidazol-4-yl)glycerol 3-phosphate + 1-(5'-Phosphoribosyl)-5-amino-4-imidazolecarboxamide + L-Glutamate (R04558, EC 4.3.2.10). Catalysed by imidazole glycerol-phosphate synthase subunit HisF: hisF (XNC1_1514); imidazole glycerol-phosphate synthase subunit HisH: hisH (XNC1_1516).
6. D-erythro-1-(Imidazol-4-yl)glycerol 3-phosphate <=> 3-(Imidazol-4-yl)-2-oxopropyl phosphate. D-erythro-1-(Imidazol-4-yl)glycerol 3-phosphate <=> 3-(Imidazol-4-yl)-2-oxopropyl phosphate + H2O (R03457, EC 4.2.1.19). Catalysed by imidazoleglycerol-phosphate dehydratase / histidinol-phosphatase: hisB (XNC1_1517).
7. 3-(Imidazol-4-yl)-2-oxopropyl phosphate <=> L-Histidinol phosphate. L-Histidinol phosphate + 2-Oxoglutarate <=> 3-(Imidazol-4-yl)-2-oxopropyl phosphate + L-Glutamate (R03243, EC 2.6.1.9). Catalysed by histidinol-phosphate aminotransferase: XNC1_1308, hisC (XNC1_1518).
8. L-Histidinol phosphate <=> L-Histidinol. L-Histidinol phosphate + H2O <=> L-Histidinol + Orthophosphate (R03013, EC 3.1.3.15). Catalysed by imidazoleglycerol-phosphate dehydratase / histidinol-phosphatase: hisB; histidinol-phosphatase: XNC1_4359.
9. L-Histidinol <=> L-Histidinal. L-Histidinol + NAD+ <=> L-Histidinal + NADH + H+ (R03012, EC 1.1.1.23). Catalysed by histidinol dehydrogenase: hisD (XNC1_1519).
10. L-Histidinal <=> L-Histidine. L-Histidinal + H2O + NAD+ <=> L-Histidine + NADH + H+ (R01163, EC 1.1.1.23). Catalysed by histidinol dehydrogenase: hisD.

KDO2-lipid A biosynthesis, Raetz pathway, LpxL-LpxM type (module M00060, complete in this genome)
1. UDP-N-acetyl-alpha-D-glucosamine <=> UDP-3-O-(3-hydroxytetradecanoyl)-N-acetylglucosamine. (3R)-3-Hydroxytetradecanoyl-[acyl-carrier protein] + UDP-N-acetyl-alpha-D-glucosamine <=> Acyl-carrier protein + UDP-3-O-(3-hydroxytetradecanoyl)-N-acetylglucosamine (R04567, EC 2.3.1.129). Catalysed by UDP-N-acetylglucosamine acyltransferase: lpxA (XNC1_3994).
2. UDP-3-O-(3-hydroxytetradecanoyl)-N-acetylglucosamine <=> UDP-3-O-(3-hydroxytetradecanoyl)-D-glucosamine. UDP-3-O-(3-hydroxytetradecanoyl)-N-acetylglucosamine + H2O <=> UDP-3-O-(3-hydroxytetradecanoyl)-D-glucosamine + Acetate (R04587, EC 3.5.1.108). Catalysed by UDP-3-O-[3-hydroxymyristoyl] N-acetylglucosamine deacetylase: lpxC (XNC1_1064).
3. UDP-3-O-(3-hydroxytetradecanoyl)-D-glucosamine <=> UDP-2,3-bis(3-hydroxytetradecanoyl)glucosamine. UDP-3-O-(3-hydroxytetradecanoyl)-D-glucosamine + (3R)-3-Hydroxytetradecanoyl-[acyl-carrier protein] <=> UDP-2,3-bis(3-hydroxytetradecanoyl)glucosamine + Acyl-carrier protein (R04550, EC 2.3.1.191). Catalysed by UDP-3-O-[3-hydroxymyristoyl] glucosamine N-acyltransferase: lpxD (XNC1_3996).
4. UDP-2,3-bis(3-hydroxytetradecanoyl)glucosamine <=> Lipid X. UDP-2,3-bis(3-hydroxytetradecanoyl)glucosamine + H2O <=> UMP + Lipid X (R04549, EC 3.6.1.54). Catalysed by UDP-2,3-diacylglucosamine hydrolase: lpxH (XNC1_0921).
5. UDP-2,3-bis(3-hydroxytetradecanoyl)glucosamine + Lipid X <=> Lipid A disaccharide. UDP-2,3-bis(3-hydroxytetradecanoyl)glucosamine + Lipid X <=> UDP + Lipid A disaccharide (R04606, EC 2.4.1.182). Catalysed by lipid-A-disaccharide synthase: lpxB (XNC1_3993).
6. Lipid A disaccharide <=> 2,3,2'3'-Tetrakis(3-hydroxytetradecanoyl)-D-glucosaminyl-1,6-beta-D-glucosamine 1,4'-bisphosphate. ATP + Lipid A disaccharide <=> ADP + 2,3,2'3'-Tetrakis(3-hydroxytetradecanoyl)-D-glucosaminyl-1,6-beta-D-glucosamine 1,4'-bisphosphate (R04657, EC 2.7.1.130). Catalysed by tetraacyldisaccharide 4'-kinase: lpxK (XNC1_1569).
7. 2,3,2'3'-Tetrakis(3-hydroxytetradecanoyl)-D-glucosaminyl-1,6-beta-D-glucosamine 1,4'-bisphosphate <=> 3-Deoxy-D-manno-octulosonyl-lipid IV(A). 2,3,2'3'-Tetrakis(3-hydroxytetradecanoyl)-D-glucosaminyl-1,6-beta-D-glucosamine 1,4'-bisphosphate + CMP-3-deoxy-D-manno-octulosonate <=> 3-Deoxy-D-manno-octulosonyl-lipid IV(A) + CMP (R04658, EC 2.4.99.12). Catalysed by 3-deoxy-D-manno-octulosonic-acid transferase: waaA (XNC1_0162).
8. 3-Deoxy-D-manno-octulosonyl-lipid IV(A) <=> KDO2-lipid IVA. 3-Deoxy-D-manno-octulosonyl-lipid IV(A) + CMP-3-deoxy-D-manno-octulosonate <=> KDO2-lipid IVA + CMP (R05074, EC 2.4.99.13). Catalysed by 3-deoxy-D-manno-octulosonic-acid transferase: waaA.
9. KDO2-lipid IVA <=> Lauroyl-KDO2-lipid IV(A). Dodecanoyl-[acyl-carrier protein] + KDO2-lipid IVA <=> Lauroyl-KDO2-lipid IV(A) + Acyl-carrier protein (R05146, EC 2.3.1.241). Catalysed by Kdo2-lipid IVA lauroyltransferase/acyltransferase: lpxL (XNC1_1650).
10. Lauroyl-KDO2-lipid IV(A) <=> KDO2-lipid A. Tetradecanoyl-[acp] + Lauroyl-KDO2-lipid IV(A) <=> KDO2-lipid A + Acyl-carrier protein (R05075, EC 2.3.1.243). Catalysed by lauroyl-Kdo2-lipid IVA myristoyltransferase: lpxM (XNC1_2167).

Glycolysis (Embden-Meyerhof pathway), glucose => pyruvate (module M00001, complete in this genome)
1. alpha-D-Glucose <=> alpha-D-Glucose 6-phosphate. ATP + alpha-D-Glucose <=> ADP + alpha-D-Glucose 6-phosphate (R01786, EC 2.7.1.2). Catalysed by glucokinase: glk (XNC1_3909).
2. alpha-D-Glucose 6-phosphate <=> D-Fructose 6-phosphate. Reaction R13199 (pgi), as in step 9 of module M00004.
3. D-Fructose 6-phosphate <=> D-Fructose 1,6-bisphosphate. ATP + D-Fructose 6-phosphate <=> ADP + D-Fructose 1,6-bisphosphate (R00756, EC 2.7.1.11). Catalysed by 6-phosphofructokinase 1: pfkA (XNC1_0100).
4. D-Fructose 1,6-bisphosphate <=> Glycerone phosphate + D-Glyceraldehyde 3-phosphate (R01068, EC 4.1.2.13). Catalysed by fructose-bisphosphate aldolase, class II: fbaA (XNC1_3025); fructose-bisphosphate aldolase, class I: fbaB (XNC1_2688).
5. Glycerone phosphate <=> D-Glyceraldehyde 3-phosphate. D-Glyceraldehyde 3-phosphate <=> Glycerone phosphate (R01015, EC 5.3.1.1). Catalysed by triosephosphate isomerase (TIM): tpiA (XNC1_0208).
6. D-Glyceraldehyde 3-phosphate <=> 3-Phospho-D-glyceroyl phosphate. D-Glyceraldehyde 3-phosphate + Orthophosphate + NAD+ <=> 3-Phospho-D-glyceroyl phosphate + NADH + H+ (R01061, EC 1.2.1.12). Catalysed by glyceraldehyde 3-phosphate dehydrogenase (phosphorylating): gapA (XNC1_2510).
7. 3-Phospho-D-glyceroyl phosphate <=> 3-Phospho-D-glycerate. ATP + 3-Phospho-D-glycerate <=> ADP + 3-Phospho-D-glyceroyl phosphate (R01512, EC 2.7.2.3). Catalysed by phosphoglycerate kinase: pgk (XNC1_3026).
8. 3-Phospho-D-glycerate <=> 2-Phospho-D-glycerate. 2-Phospho-D-glycerate <=> 3-Phospho-D-glycerate (R01518, EC 5.4.2.11). Catalysed by 2,3-bisphosphoglycerate-dependent phosphoglycerate mutase: gpmA (XNC1_1425); 2,3-bisphosphoglycerate-dependent phosphoglycerate mutase: ytjC (XNC1_0687).
9. 2-Phospho-D-glycerate <=> Phosphoenolpyruvate. 2-Phospho-D-glycerate <=> Phosphoenolpyruvate + H2O (R00658, EC 4.2.1.11). Catalysed by enolase 1/2/3: eno (XNC1_0878).
10. Phosphoenolpyruvate <=> Pyruvate. ATP + Pyruvate <=> ADP + Phosphoenolpyruvate (R00200, EC 2.7.1.40). Catalysed by pyruvate kinase: pykF (XNC1_1869), pykA (XNC1_2171).

Lysine biosynthesis, succinyl-DAP pathway, aspartate => lysine (module M00016, complete in this genome)
1. L-Aspartate <=> 4-Phospho-L-aspartate. ATP + L-Aspartate <=> ADP + 4-Phospho-L-aspartate (R00480, EC 2.7.2.4). Catalysed by aspartate kinase: lysC (XNC1_3941); bifunctional aspartokinase / homoserine dehydrogenase 1: thrA (XNC1_0692); bifunctional aspartokinase / homoserine dehydrogenase 2: metL (XNC1_0228).
2. 4-Phospho-L-aspartate <=> L-Aspartate 4-semialdehyde. L-Aspartate 4-semialdehyde + Orthophosphate + NADP+ <=> 4-Phospho-L-aspartate + NADPH + H+ (R02291, EC 1.2.1.11). Catalysed by aspartate-semialdehyde dehydrogenase: asd (XNC1_0007).
3. L-Aspartate 4-semialdehyde <=> (2S,4S)-4-Hydroxy-2,3,4,5-tetrahydrodipicolinate. L-Aspartate 4-semialdehyde + Pyruvate <=> (2S,4S)-4-Hydroxy-2,3,4,5-tetrahydrodipicolinate + H2O (R10147, EC 4.3.3.7). Catalysed by 4-hydroxy-tetrahydrodipicolinate synthase: XNC1_2276, dapA (XNC1_2663).
4. (2S,4S)-4-Hydroxy-2,3,4,5-tetrahydrodipicolinate <=> 2,3,4,5-Tetrahydrodipicolinate. 2,3,4,5-Tetrahydrodipicolinate + NAD+ + H2O <=> (2S,4S)-4-Hydroxy-2,3,4,5-tetrahydrodipicolinate + NADH + H+ (R04198, EC 1.17.1.8). Catalysed by 4-hydroxy-tetrahydrodipicolinate reductase: dapB (XNC1_3794). Alternatively: 2,3,4,5-Tetrahydrodipicolinate + NADP+ + H2O <=> (2S,4S)-4-Hydroxy-2,3,4,5-tetrahydrodipicolinate + NADPH + H+ (R04199, EC 1.17.1.8). Catalysed by 4-hydroxy-tetrahydrodipicolinate reductase: dapB.
5. 2,3,4,5-Tetrahydrodipicolinate <=> N-Succinyl-2-L-amino-6-oxoheptanedioate. Succinyl-CoA + 2,3,4,5-Tetrahydrodipicolinate + H2O <=> CoA + N-Succinyl-2-L-amino-6-oxoheptanedioate (R04365, EC 2.3.1.117). Catalysed by 2,3,4,5-tetrahydropyridine-2,6-dicarboxylate N-succinyltransferase: dapD (XNC1_4010).
6. N-Succinyl-2-L-amino-6-oxoheptanedioate <=> N-Succinyl-LL-2,6-diaminoheptanedioate. N-Succinyl-LL-2,6-diaminoheptanedioate + 2-Oxoglutarate <=> N-Succinyl-2-L-amino-6-oxoheptanedioate + L-Glutamate (R04475, EC 2.6.1.17). Catalysed by acetylornithine/N-succinyldiaminopimelate aminotransferase: argD (XNC1_4336).
7. N-Succinyl-LL-2,6-diaminoheptanedioate <=> LL-2,6-Diaminoheptanedioate. N-Succinyl-LL-2,6-diaminoheptanedioate + H2O <=> Succinate + LL-2,6-Diaminoheptanedioate (R02734, EC 3.5.1.18). Catalysed by succinyl-diaminopimelate desuccinylase: dapE (XNC1_2654).
8. LL-2,6-Diaminoheptanedioate <=> meso-2,6-Diaminoheptanedioate (R02735, EC 5.1.1.7). Catalysed by diaminopimelate epimerase: dapF (XNC1_0409).
9. meso-2,6-Diaminoheptanedioate <=> L-Lysine. meso-2,6-Diaminoheptanedioate <=> L-Lysine + CO2 (R00451, EC 4.1.1.20). Catalysed by diaminopimelate decarboxylase: lysA (XNC1_3042).

Cobalamin biosynthesis, cobyrinate a,c-diamide => cobalamin (module M00122, complete in this genome)
1. Cob(II)yrinate a,c diamide <=> Adenosyl cobyrinate a,c diamide. 2 ATP + 2 Cob(II)yrinate a,c diamide + [Reduced NADPH---hemoprotein reductase] <=> 2 Triphosphate + 2 Adenosyl cobyrinate a,c diamide + [Oxidized NADPH---hemoprotein reductase] (R12184, EC 2.5.1.17). Catalysed by cob(I)alamin adenosyltransferase: btuR (XNC1_2427).
2. Adenosyl cobyrinate a,c diamide <=> Adenosyl cobyrinate hexaamide. Adenosyl cobyrinate a,c diamide + 4 L-Glutamine + 4 ATP + 4 H2O <=> Adenosyl cobyrinate hexaamide + 4 L-Glutamate + 4 Orthophosphate + 4 ADP (R05225, EC 6.3.5.10). Catalysed by adenosylcobyric acid synthase: XNC1_1165.
3. Adenosyl cobyrinate hexaamide <=> Adenosyl cobinamide. ATP + Adenosyl cobyrinate hexaamide + (R)-1-Aminopropan-2-ol <=> ADP + Orthophosphate + Adenosyl cobinamide (R07302, EC 6.3.1.10). Catalysed by adenosylcobinamide-phosphate synthase: XNC1_1150.
4. Adenosyl cobinamide <=> Adenosyl cobinamide phosphate. Adenosyl cobinamide + ATP <=> Adenosyl cobinamide phosphate + ADP (R05221, EC 2.7.1.156). Catalysed by adenosylcobinamide kinase / adenosylcobinamide-phosphate guanylyltransferase: cobU (XNC1_1166). Alternatively: Adenosyl cobinamide + GTP <=> Adenosyl cobinamide phosphate + GDP (R06558, EC 2.7.1.156). Catalysed by adenosylcobinamide kinase / adenosylcobinamide-phosphate guanylyltransferase: cobU.
* Alternative to steps 3-4: Adenosyl cobyrinate hexaamide <=> Adenosyl cobinamide phosphate. Adenosyl cobyrinate hexaamide + D-1-Aminopropan-2-ol O-phosphate + ATP <=> Adenosyl cobinamide phosphate + ADP + Orthophosphate (R06529, EC 6.3.1.10). Catalysed by adenosylcobinamide-phosphate synthase: XNC1_1150.
5. Adenosyl cobinamide phosphate <=> Adenosine-GDP-cobinamide. Adenosyl cobinamide phosphate + GTP <=> Adenosine-GDP-cobinamide + Diphosphate (R05222, EC 2.7.7.62). Catalysed by adenosylcobinamide kinase / adenosylcobinamide-phosphate guanylyltransferase: cobU.
6. New starting compound: Dimethylbenzimidazole <=> N1-(5-Phospho-alpha-D-ribosyl)-5,6-dimethylbenzimidazole. Nicotinate D-ribonucleotide + Dimethylbenzimidazole <=> Nicotinate + N1-(5-Phospho-alpha-D-ribosyl)-5,6-dimethylbenzimidazole + H+ (R04148, EC 2.4.2.21). Catalysed by nicotinate-nucleotide--dimethylbenzimidazole phosphoribosyltransferase: cobT (XNC1_1169).
7. N1-(5-Phospho-alpha-D-ribosyl)-5,6-dimethylbenzimidazole <=> alpha-Ribazole. N1-(5-Phospho-alpha-D-ribosyl)-5,6-dimethylbenzimidazole + H2O <=> alpha-Ribazole + Orthophosphate (R04594, EC 3.1.3.73). Catalysed by alpha-ribazole phosphatase: cobC (XNC1_1168).
8. Adenosine-GDP-cobinamide + alpha-Ribazole <=> Cobamide coenzyme. Cobamide coenzyme + GMP <=> Adenosine-GDP-cobinamide + alpha-Ribazole (R05223, EC 2.7.8.26). Catalysed by adenosylcobinamide-GDP ribazoletransferase: cobS (XNC1_1167).

Pimeloyl-ACP biosynthesis, BioC-BioH pathway, malonyl-ACP => pimeloyl-ACP (module M00572, complete in this genome)
1. Malonyl-[acyl-carrier protein] <=> Malonyl-[acp] methyl ester. S-Adenosyl-L-methionine + Malonyl-[acyl-carrier protein] <=> S-Adenosyl-L-homocysteine + Malonyl-[acp] methyl ester (R09543, EC 2.1.1.197). Catalysed by malonyl-CoA O-methyltransferase: bioC (XNC1_1443).
2. Malonyl-[acp] methyl ester <=> 3-Ketoglutaryl-[acp] methyl ester. Malonyl-[acp] methyl ester + Malonyl-[acyl-carrier protein] <=> 3-Ketoglutaryl-[acp] methyl ester + CO2 + Acyl-carrier protein (R10115, EC 2.3.1.179, 2.3.1.41). Catalysed by 3-oxoacyl-[acyl-carrier-protein] synthase I: fabB; 3-oxoacyl-[acyl-carrier-protein] synthase II: fabF.
3. 3-Ketoglutaryl-[acp] methyl ester <=> 3-Hydroxyglutaryl-[acp] methyl ester. 3-Ketoglutaryl-[acp] methyl ester + NADPH + H+ <=> 3-Hydroxyglutaryl-[acp] methyl ester + NADP+ (R10116, EC 1.1.1.100). Catalysed by 3-oxoacyl-[acyl-carrier protein] reductase: fabG, XNC1_3583.
4. 3-Hydroxyglutaryl-[acp] methyl ester <=> Enoylglutaryl-[acp] methyl ester. 3-Hydroxyglutaryl-[acp] methyl ester <=> Enoylglutaryl-[acp] methyl ester + H2O (R10117, EC 4.2.1.59). Catalysed by 3-hydroxyacyl-[acyl-carrier-protein] dehydratase: fabZ.
5. Enoylglutaryl-[acp] methyl ester <=> Glutaryl-[acp] methyl ester. Enoylglutaryl-[acp] methyl ester + NADPH + H+ <=> Glutaryl-[acp] methyl ester + NADP+ (R10118, EC 1.3.1.10). Catalysed by enoyl-[acyl-carrier protein] reductase I: fabI.
6. Glutaryl-[acp] methyl ester <=> 3-Ketopimeloyl-[acp] methyl ester. Glutaryl-[acp] methyl ester + Malonyl-[acyl-carrier protein] <=> 3-Ketopimeloyl-[acp] methyl ester + CO2 + Acyl-carrier protein (R10119, EC 2.3.1.179, 2.3.1.41). Catalysed by 3-oxoacyl-[acyl-carrier-protein] synthase I: fabB; 3-oxoacyl-[acyl-carrier-protein] synthase II: fabF.
7. 3-Ketopimeloyl-[acp] methyl ester <=> 3-Hydroxypimeloyl-[acp] methyl ester. 3-Ketopimeloyl-[acp] methyl ester + NADPH + H+ <=> 3-Hydroxypimeloyl-[acp] methyl ester + NADP+ (R10120, EC 1.1.1.100). Catalysed by 3-oxoacyl-[acyl-carrier protein] reductase: fabG, XNC1_3583.
8. 3-Hydroxypimeloyl-[acp] methyl ester <=> Enoylpimeloyl-[acp] methyl ester. 3-Hydroxypimeloyl-[acp] methyl ester <=> Enoylpimeloyl-[acp] methyl ester + H2O (R10121, EC 4.2.1.59). Catalysed by 3-hydroxyacyl-[acyl-carrier-protein] dehydratase: fabZ.
9. Enoylpimeloyl-[acp] methyl ester <=> Pimeloyl-[acyl-carrier protein] methyl ester. Enoylpimeloyl-[acp] methyl ester + NADPH + H+ <=> Pimeloyl-[acyl-carrier protein] methyl ester + NADP+ (R10122, EC 1.3.1.10). Catalysed by enoyl-[acyl-carrier protein] reductase I: fabI.
10. Pimeloyl-[acyl-carrier protein] methyl ester <=> Pimeloyl-[acyl-carrier protein]. Pimeloyl-[acyl-carrier protein] methyl ester + H2O <=> Pimeloyl-[acyl-carrier protein] + Methanol (R09725, EC 3.1.1.85). Catalysed by pimeloyl-[acyl-carrier protein] methyl ester esterase: bioH (XNC1_4478).

Riboflavin biosynthesis, plants and bacteria, GTP => riboflavin/FMN/FAD (module M00125, complete in this genome)
1. GTP <=> 2,5-Diamino-6-(5-phospho-D-ribosylamino)pyrimidin-4(3H)-one. GTP + 4 H2O <=> Formate + 2,5-Diamino-6-(5-phospho-D-ribosylamino)pyrimidin-4(3H)-one + 2 Orthophosphate (R00425, EC 3.5.4.25). Catalysed by GTP cyclohydrolase II: ribA (XNC1_2414).
2. 2,5-Diamino-6-(5-phospho-D-ribosylamino)pyrimidin-4(3H)-one <=> 5-Amino-6-(5'-phosphoribosylamino)uracil. 2,5-Diamino-6-(5-phospho-D-ribosylamino)pyrimidin-4(3H)-one + H2O <=> 5-Amino-6-(5'-phosphoribosylamino)uracil + Ammonia (R03459, EC 3.5.4.26). Catalysed by diaminohydroxyphosphoribosylaminopyrimidine deaminase / 5-amino-6-(5-phosphoribosylamino)uracil reductase: ribD (XNC1_0764).
3. 5-Amino-6-(5'-phosphoribosylamino)uracil <=> 5-Amino-6-(5'-phospho-D-ribitylamino)uracil. 5-Amino-6-(5'-phospho-D-ribitylamino)uracil + NADP+ <=> 5-Amino-6-(5'-phosphoribosylamino)uracil + NADPH + H+ (R03458, EC 1.1.1.193). Catalysed by diaminohydroxyphosphoribosylaminopyrimidine deaminase / 5-amino-6-(5-phosphoribosylamino)uracil reductase: ribD.
4. 5-Amino-6-(5'-phospho-D-ribitylamino)uracil <=> 5-Amino-6-(1-D-ribitylamino)uracil. 5-Amino-6-(5'-phospho-D-ribitylamino)uracil + H2O <=> 5-Amino-6-(1-D-ribitylamino)uracil + Orthophosphate (R07280, EC 3.1.3.104). Catalysed by FMN hydrolase / 5-amino-6-(5-phospho-D-ribitylamino)uracil phosphatase: yigB (XNC1_0412).
5. New starting compound: D-Ribulose 5-phosphate <=> L-3,4-Dihydroxybutan-2-one 4-phosphate. D-Ribulose 5-phosphate <=> L-3,4-Dihydroxybutan-2-one 4-phosphate + Formate (R07281, EC 4.1.99.12). Catalysed by 3,4-dihydroxy 2-butanone 4-phosphate synthase: ribB (XNC1_4082).
6. 5-Amino-6-(1-D-ribitylamino)uracil + L-3,4-Dihydroxybutan-2-one 4-phosphate <=> 6,7-Dimethyl-8-(D-ribityl)lumazine. 5-Amino-6-(1-D-ribitylamino)uracil + L-3,4-Dihydroxybutan-2-one 4-phosphate <=> 6,7-Dimethyl-8-(D-ribityl)lumazine + 2 H2O + Orthophosphate (R04457, EC 2.5.1.78). Catalysed by 6,7-dimethyl-8-ribityllumazine synthase: ribE (XNC1_0765).
7. 6,7-Dimethyl-8-(D-ribityl)lumazine <=> Riboflavin. 2 6,7-Dimethyl-8-(D-ribityl)lumazine <=> Riboflavin + 5-Amino-6-(1-D-ribitylamino)uracil (R00066, EC 2.5.1.9). Catalysed by riboflavin synthase: ribC (XNC1_1872).
8. Riboflavin <=> FMN. ATP + Riboflavin <=> ADP + FMN (R00549, EC 2.7.1.26). Catalysed by riboflavin kinase / FMN adenylyltransferase: ribF (XNC1_3786).
9. FMN <=> FAD. ATP + FMN <=> Diphosphate + FAD (R00161, EC 2.7.7.2). Catalysed by riboflavin kinase / FMN adenylyltransferase: ribF.

Menaquinone biosynthesis, chorismate (+ polyprenyl-PP) => menaquinol (module M00116, complete in this genome)
1. Chorismate <=> Isochorismate (R01717, EC 5.4.4.2). Catalysed by menaquinone-specific isochorismate synthase: menF (XNC1_2842).
2. Isochorismate <=> 2-Succinyl-5-enolpyruvyl-6-hydroxy-3-cyclohexene-1-carboxylate. Isochorismate + 2-Oxoglutarate <=> 2-Succinyl-5-enolpyruvyl-6-hydroxy-3-cyclohexene-1-carboxylate + CO2 (R08165, EC 2.2.1.9). Catalysed by 2-succinyl-5-enolpyruvyl-6-hydroxy-3-cyclohexene-1-carboxylate synthase: menD (XNC1_2845).
3. 2-Succinyl-5-enolpyruvyl-6-hydroxy-3-cyclohexene-1-carboxylate <=> (1R,6R)-6-Hydroxy-2-succinylcyclohexa-2,4-diene-1-carboxylate. 2-Succinyl-5-enolpyruvyl-6-hydroxy-3-cyclohexene-1-carboxylate <=> (1R,6R)-6-Hydroxy-2-succinylcyclohexa-2,4-diene-1-carboxylate + Pyruvate (R08166, EC 4.2.99.20). Catalysed by 2-succinyl-6-hydroxy-2,4-cyclohexadiene-1-carboxylate synthase: yfbB (XNC1_2846).
4. (1R,6R)-6-Hydroxy-2-succinylcyclohexa-2,4-diene-1-carboxylate <=> 2-Succinylbenzoate. 2-Succinylbenzoate + H2O <=> (1R,6R)-6-Hydroxy-2-succinylcyclohexa-2,4-diene-1-carboxylate (R04031, EC 4.2.1.113). Catalysed by o-succinylbenzoate synthase: menC (XNC1_2848).
5. 2-Succinylbenzoate <=> 2-Succinylbenzoyl-CoA. ATP + 2-Succinylbenzoate + CoA <=> AMP + Diphosphate + 2-Succinylbenzoyl-CoA (R04030, EC 6.2.1.26). Catalysed by o-succinylbenzoate---CoA ligase: menE (XNC1_2849).
6. 2-Succinylbenzoyl-CoA <=> 1,4-Dihydroxy-2-naphthoyl-CoA. 2-Succinylbenzoyl-CoA <=> 1,4-Dihydroxy-2-naphthoyl-CoA + H2O (R07263, EC 4.1.3.36). Catalysed by naphthoate synthase: menB (XNC1_2847).
7. 1,4-Dihydroxy-2-naphthoyl-CoA <=> 1,4-Dihydroxy-2-naphthoate. 1,4-Dihydroxy-2-naphthoyl-CoA + H2O <=> 1,4-Dihydroxy-2-naphthoate + CoA (R07262, EC 3.1.2.28). Catalysed by 1,4-dihydroxy-2-naphthoyl-CoA hydrolase: XNC1_1865.
8. 1,4-Dihydroxy-2-naphthoate + all-trans-Polyprenyl diphosphate <=> Demethylmenaquinol. all-trans-Polyprenyl diphosphate + 1,4-Dihydroxy-2-naphthoate <=> Demethylmenaquinol + Diphosphate + CO2 (R10757, EC 2.5.1.74). Catalysed by 1,4-dihydroxy-2-naphthoate polyprenyltransferase: menA (XNC1_0218).
9. Demethylmenaquinol <=> Menaquinol. Demethylmenaquinol + S-Adenosyl-L-methionine <=> Menaquinol + S-Adenosyl-L-homocysteine (R09736, EC 2.1.1.163). Catalysed by demethylmenaquinone methyltransferase / 2-methoxy-6-polyprenyl-1,4-benzoquinol methylase: ubiE (XNC1_3886).

Ubiquinone biosynthesis, prokaryotes, chorismate (+ polyprenyl-PP) => ubiquinol (module M00117, complete in this genome)
1. Chorismate <=> 4-Hydroxybenzoate. 4-Hydroxybenzoate + Pyruvate <=> Chorismate (R01302, EC 4.1.3.40). Catalysed by chorismate lyase: ubiC (XNC1_3939).
2. 4-Hydroxybenzoate + all-trans-Polyprenyl diphosphate <=> 4-Hydroxy-3-polyprenylbenzoate. all-trans-Polyprenyl diphosphate + 4-Hydroxybenzoate <=> 4-Hydroxy-3-polyprenylbenzoate + Diphosphate (R05000, EC 2.5.1.39). Catalysed by 4-hydroxybenzoate polyprenyltransferase: ubiA (XNC1_3938).
3. 4-Hydroxy-3-polyprenylbenzoate <=> 2-Polyprenylphenol. 2-Polyprenylphenol + CO2 <=> 4-Hydroxy-3-polyprenylbenzoate (R04985, EC 4.1.1.98). Catalysed by 4-hydroxy-3-polyprenylbenzoate decarboxylase: ubiD (XNC1_3878); flavin prenyltransferase: ubiX (XNC1_3159).
4. 2-Polyprenylphenol <=> 2-Polyprenyl-6-hydroxyphenol. 2-Polyprenylphenol + NADPH + H+ + Oxygen <=> 2-Polyprenyl-6-hydroxyphenol + NADP+ + H2O (R08768, EC 1.14.13.240). Catalysed by 2-polyprenylphenol 6-hydroxylase: visC (XNC1_1107).
5. 2-Polyprenyl-6-hydroxyphenol <=> 2-Polyprenyl-6-methoxyphenol. 2-Polyprenyl-6-hydroxyphenol + S-Adenosyl-L-methionine <=> 2-Polyprenyl-6-methoxyphenol + S-Adenosyl-L-homocysteine (R08769, EC 2.1.1.222). Catalysed by 2-polyprenyl-6-hydroxyphenyl methylase / 3-demethylubiquinone-9 3-methyltransferase: ubiG (XNC1_2856).
6. 2-Polyprenyl-6-methoxyphenol <=> 2-Methoxy-6-all-trans-polyprenyl-1,4-benzoquinol. 2-Polyprenyl-6-methoxyphenol + Oxygen <=> 2-Methoxy-6-all-trans-polyprenyl-1,4-benzoquinol + H2O (R12658, EC 1.14.13.-). Catalysed by 2-octaprenyl-6-methoxyphenol hydroxylase: ubiH (XNC1_1106).
7. 2-Methoxy-6-all-trans-polyprenyl-1,4-benzoquinol <=> 5-Methoxy-2-methyl-3-(all-trans-polyprenyl)benzene-1,4-diol. S-Adenosyl-L-methionine + 2-Methoxy-6-all-trans-polyprenyl-1,4-benzoquinol <=> S-Adenosyl-L-homocysteine + 5-Methoxy-2-methyl-3-(all-trans-polyprenyl)benzene-1,4-diol (R09737, EC 2.1.1.201). Catalysed by demethylmenaquinone methyltransferase / 2-methoxy-6-polyprenyl-1,4-benzoquinol methylase: ubiE.
8. 5-Methoxy-2-methyl-3-(all-trans-polyprenyl)benzene-1,4-diol <=> 3-Demethylubiquinol. 5-Methoxy-2-methyl-3-(all-trans-polyprenyl)benzene-1,4-diol + Reduced acceptor + Oxygen <=> 3-Demethylubiquinol + Acceptor + H2O (R12067, EC 1.14.99.60). Catalysed by 3-demethoxyubiquinol 3-hydroxylase: ubiF (XNC1_1348).
9. 3-Demethylubiquinol <=> Ubiquinol. S-Adenosyl-L-methionine + 3-Demethylubiquinol <=> S-Adenosyl-L-homocysteine + Ubiquinol (R12657, EC 2.1.1.64). Catalysed by 2-polyprenyl-6-hydroxyphenyl methylase / 3-demethylubiquinone-9 3-methyltransferase: ubiG.

Methionine biosynthesis, aspartate => homoserine => methionine (module M00017, complete in this genome)
1. L-Aspartate <=> 4-Phospho-L-aspartate. Reaction R00480 (lysC, thrA, metL), as in step 1 of module M00016.
